Phenylalanine metabolism in Peptococcaceae bacterium CEB3
Subsystem of 999898.0 (lanl/friendlyNets), a genome-scale metabolic model of Peptococcaceae bacterium CEB3. It holds 3 reactions and 11 genes.
The model file names no subsystems; reactions are grouped by the subsystem or pathway that their identifiers have in BiGG, VMH, KEGG or MetaCyc, so a group may be only a fragment of its pathway.

- Acetaldehyde + NAD + CoA ⇌ NADH + Acetyl-CoA + H+ in the cytosol. acetaldehyde:NAD+ oxidoreductase (CoA-acetylating) (EC 1.2.1.10), encoded by WP_053060749.1 or WP_047830005.1 or WP_047830106.1 or WP_047829465.1.
- (3S)-3-Hydroxyadipyl-CoA + NAD + 4 H+ ⇌ NADH + 3-Oxoadipyl-CoA in the cytosol. (S)-3-hydroxyacyl-CoA:NAD+ oxidoreductase (EC 1.1.1.157, 1.1.1.35), encoded by WP_047829407.1 or WP_047829451.1.
- 2-Oxoglutarate + L-Phenylalanine ⇌ L-Glutamate + Phenylpyruvate in the cytosol. L-Phenylalanine:2-oxoglutarate aminotransferase (EC 2.6.1.1, 2.6.1.5, 2.6.1.57), encoded by WP_047828207.1 or WP_047830422.1 or WP_047828207.1 or WP_047829371.1 or WP_047829077.1 or WP_047827313.1.

Genes: WP_053060749.1, WP_047830005.1, WP_047830106.1, WP_047829465.1, WP_047829407.1, WP_047829451.1, WP_047828207.1, WP_047830422.1, WP_047829371.1, WP_047829077.1, WP_047827313.1